One subsystem of Intestinimonas_butyriciproducens_ER1_SEED_model (LuisSoares/MMinte), a genome-scale metabolic model of Intestinimonas butyriciproducens: 6 reactions and 1 gene.
The model file names no subsystems; reactions are grouped by the subsystem or pathway that their identifiers have in BiGG, VMH, KEGG or MetaCyc, so a group may be only a fragment of its pathway.

reaction | equation | compartment | EC | gene rule | PMID
hydroxycinnamoyl CoA anthocyanidin 3 5 diglucoside 5 O glucoside 6 O hydroxycinnamoyltransferase | 4-Coumaroyl-CoA + Pelargonin <-> CoA + Pelargonidin 3-O-beta-D-glucoside 5-O-(6-coumaroyl-beta-D-glucoside) | cytosol_0 | 2.3.1.153 | fig|1297617.3.peg.2424 | -
hydroxycinnamoyl CoA anthocyanidin 3 5 diglucoside 5 O glucoside 6 O hydroxycinnamoyltransferase | Caffeoyl-CoA + Cyanin <-> CoA + Cyanidin 3-glucoside 5-caffeoylglucoside | cytosol_0 | 2.3.1.153 | fig|1297617.3.peg.2424 | -
hydroxycinnamoyl CoA anthocyanidin 3 5 diglucoside 5 O glucoside 6 O hydroxycinnamoyltransferase | Caffeoyl-CoA + Delphin <-> CoA + Delphinidin 3-glucoside 5-caffoyl-glucoside | cytosol_0 | 2.3.1.153 | fig|1297617.3.peg.2424 | -
hydroxycinnamoyl CoA anthocyanidin 3 5 diglucoside 5 O glucoside 6 O hydroxycinnamoyltransferase | 4-Coumaroyl-CoA + Delphin <-> CoA + Delphinidin 3-O-beta-D-glucoside 5-O-(6-coumaroyl-beta-D-glucoside) | cytosol_0 | 2.3.1.153 | fig|1297617.3.peg.2424 | -
hydroxycinnamoyl CoA anthocyanidin 3 5 diglucoside 5 O glucoside 6 O hydroxycinnamoyltransferase | Caffeoyl-CoA + Pelargonin <-> CoA + Pelargonidin 3-glucoside 5-caffeoylglucoside | cytosol_0 | 2.3.1.153 | fig|1297617.3.peg.2424 | -
hydroxycinnamoyl CoA anthocyanidin 3 5 diglucoside 5 O glucoside 6 O hydroxycinnamoyltransferase | 4-Coumaroyl-CoA + Cyanin <-> CoA + Cyanidin 3-O-beta-D-glucoside 5-O-(6-coumaroyl-beta-D-glucoside) | cytosol_0 | 2.3.1.153 | fig|1297617.3.peg.2424 | -

Subsystem: Anthocyanin biosynthesis